Butanoate metabolism in Mycobacterium abscessus M154
Subsystem of AGORA2 Mycobacterium abscessus M154, a genome-scale metabolic model of Mycobacterium abscessus M154, version 2.01. It holds 8 reactions and 36 genes.
Reactions are grouped by the subsystem they have in other AGORA2 strains.

reaction | equation | compartment | EC | gene rule | PMID
ACOAD2: acyl-CoA dehydrogenase (hexanoyl-CoA) | H+ + trans-Hex-2-enoyl-CoA + NADH ⇌ Hexanoyl-CoA (n-C6:0CoA) + NAD+ | cytoplasm | 1.3.8.1 | UUO_RS0113490 or UUO_RS0122485 or UUO_RS0114640 or UUO_RS0112490 or UUO_RS0104090 or UUO_RS0111645 | -
HMGL: Hydroxymethylglutaryl-CoA lyase | Hydroxymethylglutaryl-CoA → Acetoacetate + Acetyl-CoA | cytoplasm | 4.1.3.4 | UUO_RS0119625 or UUO_RS0113445 | -
MALDDH: malate decarboxylating oxidoreductase (decarboxylating) | D-Malate + NAD+ → CO2 + NADH + Pyruvate | cytoplasm | 1.1.1.83 | UUO_RS0113215 and UUO_RS0113215 | -
PHPB2i: acetoacetyl-CoA reductase reversible | Acetoacetyl-CoA + H+ + NADPH → (S)-3-hydroxybutanoyl-CoA(4-) + NADP+ | cytoplasm | - | UUO_RS0118960 or UUO_RS0104420 or UUO_RS0118955 | -
3HBCOAE: (S)-3-Hydroxybutanoyl-coa[c] 3-epimerase | (S)-3-hydroxybutanoyl-CoA(4-) ⇌ (R)-3-hydroxybutanoyl-CoA(4-) | cytoplasm | 5.1.2.3 | UUO_RS0118630 | -
SSALxr: succinate-semialdehyde dehydrogenase (NAD), reversible | H2O + NAD+ + Succinic semialdehyde ⇌ 2 H+ + NADH + Succinate | cytoplasm | 1.2.1.16, 1.2.1.24 | UUO_RS0111570 or UUO_RS0113560 | -
ACOAD1: acyl-CoA dehydrogenase (butanoyl-CoA) | crotonoyl-CoA(4-) + H+ + NADH ⇌ Butanoyl-CoA + NAD+ | cytoplasm | 1.3.8.1 | UUO_RS0112490 or UUO_RS0104090 or UUO_RS0111645 or UUO_RS0122485 or UUO_RS0113490 or UUO_RS0114640 or UUO_RS0117290 or UUO_RS0102595 or UUO_RS0112495 or UUO_RS0106845 or UUO_RS0123370 or UUO_RS0112185 or UUO_RS0114960 or UUO_RS0112290 or UUO_RS0112485 or UUO_RS0103010 or UUO_RS0115090 or UUO_RS0112425 or UUO_RS0122770 or UUO_RS0116475 or UUO_RS0122470 or UUO_RS0114100 | -
ACOAD1fi: acyl-CoA dehydrogenase (butanoyl-CoA) | Butanoyl-CoA + FAD → crotonoyl-CoA(4-) + FADH2 | cytoplasm | - | UUO_RS0122785 or UUO_RS0116400 or UUO_RS0120185 or UUO_RS0116495 or UUO_RS0122415 | -

Genes: UUO_RS0118630, UUO_RS0112490, UUO_RS0104090, UUO_RS0111645, UUO_RS0122485, UUO_RS0113490, UUO_RS0114640, UUO_RS0117290, UUO_RS0102595, UUO_RS0112495, UUO_RS0106845, UUO_RS0123370, UUO_RS0112185, UUO_RS0114960, UUO_RS0112290, UUO_RS0112485, UUO_RS0103010, UUO_RS0115090, UUO_RS0112425, UUO_RS0122770, UUO_RS0116475, UUO_RS0122470, UUO_RS0114100, UUO_RS0122785, UUO_RS0116400, UUO_RS0120185, UUO_RS0116495, UUO_RS0122415, UUO_RS0119625, UUO_RS0113445, UUO_RS0113215, UUO_RS0118960, UUO_RS0104420, UUO_RS0118955, UUO_RS0111570, UUO_RS0113560